One subsystem of Gut microbiome atlas model msp_0014, a genome-scale metabolic model of Eisenbergiella tayi (metagenomic species pangenome msp_0014): 28 reactions.
The model file names no subsystems; reactions are grouped by the subsystem or pathway that their identifiers have in BiGG, VMH, KEGG or MetaCyc, so a group may be only a fragment of its pathway.

- D-Serine => NH3 + Pyruvate in the cytosol. D-serine ammonia-lyase (EC 4.3.1.18), no gene assigned.
- ATP + L-Aspartate + H+ <=> ADP + 4-Phospho-L-aspartate in the cytosol. ATP:L-aspartate 4-phosphotransferase (EC 2.7.2.4), no gene assigned.
- NADP + Phosphate + L-Aspartate4-semialdehyde <=> NADPH + 4-Phospho-L-aspartate in the cytosol. L-Aspartate-4-semialdehyde:NADP+ oxidoreductase (phosphorylating) (EC 1.2.1.11), no gene assigned.
- H2O + phosphoserine => Phosphate + L-Serine + H+ in the cytosol. L-O-Phosphoserine phosphohydrolase (EC 3.1.3.3), no gene assigned.
- L-Serine => NH3 + Pyruvate in the cytosol. L-serine ammonia-lyase (EC 4.2.1.13, 4.3.1.15, 4.3.1.17, 4.3.1.19), no gene assigned.
- H2O + Glycine + 5-10-Methylenetetrahydrofolate <=> L-Serine + Tetrahydrofolate in the cytosol. 5,10-Methylenetetrahydrofolate:glycine hydroxymethyltransferase (EC 2.1.2.1), no gene assigned.
- L-Serine + Indoleglycerol phosphate => H2O + L-Tryptophan + Glyceraldehyde3-phosphate in the cytosol. L-Serine hydro-lyase (adding indoleglycerol-phosphate) (EC 4.2.1.20), no gene assigned.
- L-Serine + H2S => H2O + L-Cysteine in the cytosol. L-Serine hydro-lyase (adding homocysteine) (EC 4.2.1.22), no gene assigned.
- H2O + Cystathionine <=> NH3 + L-Cysteine + 2-Oxobutyrate in the cytosol. L-Cystathionine Lysteine-lyase (deaminating) (EC 4.4.1.1), no gene assigned.
- L-Serine + CDP-diacylglycerol => CMP + H+ + ps_BS in the cytosol. CDPdiacylglycerol:L-serine 3-O-phosphatidyltransferase (EC 2.7.8.8), no gene assigned.
- Tetrahydrofolate + S-Aminomethyldihydrolipoylprotein <=> NH3 + 5-10-Methylenetetrahydrofolate + Dihydrolipolprotein in the cytosol. S-aminomethyldihydrolipoylprotein:(6S)-tetrahydrofolate (EC 2.1.2.10), no gene assigned.
- NAD + Dihydrolipolprotein <=> NADH + H+ + Lipoylprotein in the cytosol. dihydrolipoylprotein:NAD+ oxidoreductase (EC 1.8.1.4), no gene assigned.
- Glycine + H+ + Lipoylprotein => CO2 + S-Aminomethyldihydrolipoylprotein in the cytosol. glycine:lipoylprotein oxidoreductase (decarboxylating and (EC 1.4.4.2), no gene assigned.
- H2O + O2 + Sarcosine => H2O2 + Glycine + Formaldehyde in the cytosol. Sarcosine:oxygen oxidoreductase (demethylating) (EC 1.5.3.1), no gene assigned.
- H2O + O2 + Glycine => NH3 + H2O2 + Glyoxalate in the cytosol. Aminoacetic acid:oxygen oxidoreductase (deaminating) (EC 1.4.3.3, 1.4.3.19), no gene assigned.
- Glycine + Acetaldehyde => L-Threonine in the cytosol. L-Threonine acetaldehyde-lyase (EC 4.1.2.5), no gene assigned.
- L-Threonine => NH3 + 2-Oxobutyrate in the cytosol. L-threonine ammonia-lyase (EC 4.3.1.19), no gene assigned.
- NADH + H+ + Hydroxypyruvate => NAD + Glycerate in the cytosol. D-Glycerate:NADP+ 2-oxidoreductase (EC 1.1.1.26, 1.1.1.29, 1.1.1.81), no gene assigned.
- NADPH + H+ + Hydroxypyruvate => NADP + Glycerate in the cytosol. D-Glycerate:NADP+ 2-oxidoreductase (EC 1.1.1.79, 1.1.1.81), no gene assigned.
- NADH + H+ + L-2-Amino-acetoacetate => NAD + L-Threonine in the cytosol. L-Threonine:NAD+ oxidoreductase (EC 1.1.1.103), no gene assigned.
- ATP + L-Homoserine => ADP + O-Phospho-L-homoserine in the cytosol. ATP:L-homoserine O-phosphotransferase (EC 2.7.1.39), no gene assigned.
- H2O + O-Phospho-L-homoserine => Phosphate + H+ + L-Threonine in the cytosol. O-Phospho-L-homoserine phospho-lyase (adding water) (EC 4.2.3.1, 4.2.99.2), no gene assigned.
- H2O + NAD + Betaine aldehyde => NADH + 2 H+ + BET in the cytosol. p-cumic alcohol:NAD+ oxidoreductase (EC 1.2.1.8), no gene assigned.
- H2O + NADP + Betaine aldehyde => NADPH + 2 H+ + BET in the cytosol. p-Cumic alcohol:NADP+ oxidoreductase (EC 1.2.1.8), no gene assigned.
- L-Allothreonine => Glycine + Acetaldehyde in the cytosol. L-Allothreonine acetaldehyde-lyase (EC 4.1.2.5), no gene assigned.
- NADH + H+ + 3-Phosphonooxypyruvate => NAD + 3-Phosphoglycerate in the cytosol. 3-Phospho-D-glycerate:NAD+ 2-oxidoreductase (EC 1.1.1.95), no gene assigned.
- 2-Oxoglutarate + phosphoserine <=> L-Glutamate + 3-Phosphonooxypyruvate in the cytosol. 3-Phosphoserine:2-oxoglutarate aminotransferase (EC 2.6.1.52), no gene assigned.
- L-Glutamate + L-Aspartate4-semialdehyde <=> 2-Oxoglutarate + L-2,4-Diaminobutyrate in the cytosol. L-2,4-diaminobutyrate:2-oxoglutarate 4-aminotransferase (EC 2.6.1.76), no gene assigned.

Subsystem: Glycine, serine and threonine metabolism